One subsystem of Lactobacillus aviarius strain UMNLAv4 (Tjmoutinho/Lactobacillus), a genome-scale metabolic model of Ligilactobacillus aviarius: 6 reactions and 3 genes.
The model file names no subsystems; reactions are grouped by the subsystem or pathway that their identifiers have in BiGG, VMH, KEGG or MetaCyc, so a group may be only a fragment of its pathway.

1. chenodeoxycholoyltaurine amidohydrolase, EC 3.5.1.24, 3.5.1.74
   H2O + Taurochenodeoxycholate ⇌ Taurine + Chenodiol  (cytosol)
   Genes: 1606__SBML_DOT7SBML_DOT__peg_._1037 or 1606__SBML_DOT7SBML_DOT__peg_._1347

2. Taurocholate amidohydrolase, EC 3.5.1.24
   H2O + Taurocholate ⇌ Taurine + Cholate  (cytosol)
   Genes: 1606__SBML_DOT7SBML_DOT__peg_._1037 or 1606__SBML_DOT7SBML_DOT__peg_._1347

3. Glycocholate amidohydrolase, EC 3.5.1.24
   H2O + Glycocholate ⇌ Glycine + Cholate  (cytosol)
   Genes: 1606__SBML_DOT7SBML_DOT__peg_._1037 or 1606__SBML_DOT7SBML_DOT__peg_._1347

4. Glycochenodeoxycholate amidohydrolase, EC 3.5.1.24
   H2O + Glycochenodeoxycholate ⇌ Glycine + Chenodiol  (cytosol)
   Genes: 1606__SBML_DOT7SBML_DOT__peg_._1037 or 1606__SBML_DOT7SBML_DOT__peg_._1347

5. 3alpha,7alpha,12alpha-trihydroxy-5beta-cholanoyl-CoA:propanoyl-CoA C-acyltransferase, EC 2.3.1.176
   Propionyl-CoA + Choloyl-CoA ⇌ CoA + 3alpha,7alpha,12alpha-Trihydroxy-5beta-24-oxocholestanoyl-CoA  (cytosol)
   Genes: 1606__SBML_DOT7SBML_DOT__peg_._597

6. Propanoyl-CoA:acetyl-CoA C-acyltransferase, EC 2.3.1.176
   Propionyl-CoA + Chenodeoxycholoyl-CoA ⇌ CoA + 3alpha,7alpha-Dihydroxy-5beta-24-oxocholestanoyl-CoA  (cytosol)
   Genes: 1606__SBML_DOT7SBML_DOT__peg_._597

Genes: 1606__SBML_DOT7SBML_DOT__peg_._1037, 1606__SBML_DOT7SBML_DOT__peg_._1347, 1606__SBML_DOT7SBML_DOT__peg_._597

Subsystem: Primary bile acid biosynthesis